Methane metabolism in an organism or community that the file does not name
Subsystem of 2014_09_16_model (marichards/methanococcus), a genome-scale metabolic model of an organism or community that the file does not name. It holds 14 reactions and 30 genes.
The model file names no subsystems; reactions are grouped by the subsystem or pathway that their identifiers have in BiGG, VMH, KEGG or MetaCyc, so a group may be only a fragment of its pathway.

reaction | equation | compartment | EC | gene rule | PMID
(2R)-O-phospho-3-sulfolactate sulfo-lyase | Sulfite + Phosphoenolpyruvate => 2R-Phosphosulfolactate | cytosol | 4.4.1.19 | mmp0273 | -
(R)-2-phospho-3-sulfolactate phosphohydrolase | H2O + 2R-Phosphosulfolactate => H + Phosphate + (2R)-3-sulfolactate | cytosol | 3.1.3.71 | mmp0161 | -
D-Fructose-1,6-bisphosphate D-glyceraldehyde-3-phosphate-lyase | D-fructose-1_6-bisphosphate <=> Glycerone-phosphate + Glyceraldehyde3-phosphate | cytosol | 4.1.2.13 | mmp0293 | -
D-Fructose-1,6-bisphosphate 1-phosphohydrolase | H2O + D-fructose-1_6-bisphosphate <=> H + Phosphate + D-fructose-6-phosphate | cytosol | 3.1.3.11 | mmp0317 | -
rxn03899 | H2O + NAD + CH33NO => NADH + O2 + CH33N | cytosol | 1.14.13.148, 1.14.13.8 | - | -
sulfopyruvate carboxy-lyase | H + 3-sulfopyruvate => CO2 + sulfoacetaldehyde | cytosol | 4.1.1.79 | mmp0411 or mmp1689 | -
5-Methyl-5,6,7,8-tetrahydromethanopterin:2-mercaptoethanesulfonate | 5-Methyl-H4MPT [cytosol] + CoM [cytosol] + 2 Na [cytosol] <=> Methyl_CoM [cytosol] + H4MPT [cytosol] + 2 Na [extracellular space] | several | 2.1.1.86 | mmp1560 and mmp1561 and mmp1562 and mmp1563 and mmp1564 and mmp1565 and mp1566 and mmp1567 | -
Formylmethanofuran:5,6,7,8-tetrahydromethanopterin | Methanofuran + 5-Formyl-H4MPT <=> H + H4MPT + Formylmethanofuran | cytosol | 2.3.1.101 | mmp1609 | -
2-(Methylthio)ethanesulfonate:N-(7-thioheptanoyl)-3-O- | Methyl_CoM + HTP <=> CoM-S-S-CoB + EX_Methane | cytosol | 2.8.4.1 | mmp1555 and mmp1559 and mmp1558 | -
Hydrogen:(acceptor) oxidoreductase | H2 + Coenzyme_F420 <=> Reduced_coenzyme_F420 | cytosol | 1.12.98.1 | (mmp1382 and mmp1383 and mmp1384 and mmp1385) or (mmp0817 and mmp0818 and mmp0819 and mmp0820) | -
5,10-Methylenetetrahydromethanopterin:coenzyme-F420 oxidoreductase | Reduced_coenzyme_F420 + 5_10-Methylenetetrahydromethanopterin <=> 5-Methyl-H4MPT + Coenzyme_F420 | cytosol | 1.5.98.2, 1.5.99.11 | mmp0058 | -
5,10-Methylenetetrahydromethanopterin:coenzyme-F420 oxidoreductase | H + Coenzyme_F420 + 5_10-Methylenetetrahydromethanopterin <=> Reduced_coenzyme_F420 + 5_10-Methenyltetrahydromethanopterin | cytosol | 1.12.98.2, 1.5.98.1, 1.5.99.9 | mmp0372 | -
5,10-Methenyltetrahydromethanopterin 10-hydrolase (decyclizing) | H2O + 5_10-Methenyltetrahydromethanopterin <=> H + 5-Formyl-H4MPT | cytosol | 3.5.4.27 | mmp1191 | -
Hydrogen:5,10-methenyltetrahydromethanopterin oxidoreductase | H2 + 5_10-Methenyltetrahydromethanopterin <=> H + 5_10-Methylenetetrahydromethanopterin | cytosol | 1.12.98.2 | mmp0127 | -

Genes: mmp0273, mmp0293, mmp1560, mmp1561, mmp1562, mmp1563, mmp1564, mmp1565, mp1566, mmp1567, mmp1382, mmp1383, mmp1384, mmp1385, mmp0817, mmp0818, mmp0819, mmp0820, mmp0058, mmp1555, mmp1559, mmp1558, mmp0317, mmp1191, mmp0372, mmp1609, mmp0411, mmp1689, mmp0161, mmp0127